GEM_ADVE_OB3b (junwony/OB3b_GEM): Nicotinate and nicotinamide metabolism
Organism: an organism or community that the file does not name
15 reactions and 13 genes.
The model file names no subsystems; reactions are grouped by the subsystem or pathway that their identifiers have in BiGG, VMH, KEGG or MetaCyc, so a group may be only a fragment of its pathway.

- PPi + Nicotinamide ribonucleotide <=> PRPP + Nicotinamide in the cytosol. nicotinamide-D-ribonucleotide:diphosphate phospho-alpha-D-ribosyltransferase (EC 2.4.2.12), encoded by ADVE02_v2_30133. Rhea 16151, 16152; KEGG R01271; MetaNetX MNXR101911.
- H+ + PRPP + Quinolinate => CO2 + PPi + Nicotinate ribonucleotide in the cytosol. Nicotinate-nucleotide:pyrophosphate phosphoribosyltransferase (carboxylating) (EC 2.4.2.19), encoded by ADVE02_v2_12967. Rhea 12735, 12736; KEGG R03348; MetaNetX MNXR101980.
- ATP + Nicotinate ribonucleotide <=> PPi + Deamido-NAD in the cytosol. ATP:nicotinamide-nucleotide adenylyltransferase (EC 2.7.7.1, 2.7.7.18), encoded by ADVE02_v2_11835. Rhea 22863, 22861; KEGG R03005; MetaNetX MNXR101978.
- H2O + ATP + L-Glutamine + Deamido-NAD => NAD + PPi + AMP + L-Glutamate + 2 H+ in the cytosol. Deamido-NAD+:L-glutamine amido-ligase (AMP-forming) (EC 6.3.5.1), encoded by ADVE02_v2_10634 and ADVE02_v2_11414. Rhea 24387, 24385; KEGG R00257; MetaNetX MNXR97678.
- ATP + NH3 + Deamido-NAD => NAD + PPi + AMP + 2 H+ in the cytosol. deamido-NAD+:ammonia ligase (AMP-forming) (EC 6.3.5.1, 6.3.1.5), encoded by ADVE02_v2_10634 and ADVE02_v2_11414. Rhea 21191, 21189; KEGG R00189; MetaNetX MNXR101897.
- PPi + Nicotinate ribonucleotide <=> PRPP + Niacin in the cytosol. Nicotinate D-ribonucleotide:diphosphate phosphoribosyltransferase (EC 2.4.2.11), encoded by ADVE02_v2_12605. Rhea 13396, 36166; KEGG R01724; MetaNetX MNXR101910, MNXR101909.
- Phosphate + Nicotinate D-ribonucleoside <=> H+ + Niacin + Ribose 1-phosphate in the cytosol. Nicotinate D-ribonucleoside:orthophosphate ribosyltransferase (EC 2.4.2.1), encoded by ADVE02_v2_11845. KEGG R02295; MetaNetX MNXR102011.
- Phosphate + N-Ribosylnicotinamide <=> H+ + Nicotinamide + Ribose 1-phosphate in the cytosol. N-Ribosylnicotinamide:orthophosphate ribosyltransferase (EC 2.4.2.1), encoded by ADVE02_v2_11845. KEGG R02294; MetaNetX MNXR103048.
- H2O + Nicotinamide => NH3 + Niacin in the cytosol. Nicotinamide amidohydrolase (EC 3.5.1.4, 3.5.1.19), encoded by ADVE02_v2_12603. Rhea 14546, 14548; KEGG R01268; MetaNetX MNXR101977.
- H2O + Nicotinate ribonucleotide <=> Phosphate + Nicotinate D-ribonucleoside in the cytosol. Nicotinate D-ribonucleotide phosphohydrolase (EC 3.1.3.5), encoded by ADVE02_v2_10199.
- ATP + Nicotinamide ribonucleotide <=> NAD + PPi in the cytosol. ATP:nicotinamide-nucleotide adenylyltransferase (EC 2.7.7.1, 2.7.7.18), encoded by ADVE02_v2_30134. Rhea 21363, 21361; KEGG R00137; MetaNetX MNXR95841.
- ATP + NAD <=> NADP + ADP + H+ in the cytosol. ATP:NAD+ 2'-phosphotransferase (EC 2.7.1.23), encoded by ADVE02_v2_13233. Rhea 18632, 18630; KEGG R00104; MetaNetX MNXR101882.
- O2 + L-Aspartate => H2O2 + H+ + Iminoaspartate in the cytosol. L-aspartate:oxygen oxidoreductase (EC 1.4.3.16), encoded by ADVE02_v2_12966. Rhea 25877, 25879; KEGG R00481; MetaNetX MNXR96094.
- Glycerone-phosphate + Iminoaspartate => 2 H2O + Phosphate + Quinolinate in the cytosol. glycerone phosphate:iminosuccinate alkyltransferase (cyclizing) (EC 2.5.1.72), encoded by ADVE02_v2_12964. Rhea 25889, 25891; KEGG R04292; MetaNetX MNXR103400.
- H2O + Nicotinamide ribonucleotide <=> Phosphate + N-Ribosylnicotinamide in the cytosol. Nicotinamide ribonucleotide phosphohydrolase (EC 3.1.3.5), encoded by ADVE02_v2_10199.

Genes: ADVE02_v2_12964, ADVE02_v2_10634, ADVE02_v2_11414, ADVE02_v2_12967, ADVE02_v2_30133, ADVE02_v2_12603, ADVE02_v2_11835, ADVE02_v2_11845, ADVE02_v2_30134, ADVE02_v2_12605, ADVE02_v2_13233, ADVE02_v2_12966, ADVE02_v2_10199